Cardiolipin Biosynthesis CL(a-13:0/15:0/i-19:0/a-21:0) (SMP0679092)

Organism: Rattus norvegicus
Category: Metabolite Pathway / Metabolic
Propagated by homology from SMP0232261

Description:
Cardiolipin (CL) is an important component of the inner mitochondrial membrane where it constitutes about 20% of the total lipid composition. It is essential for the optimal function of numerous enzymes that are involved in mitochondrial energy metabolism (Wikipedia). Cardiolipin biosynthesis occurs mainly in the mitochondria, but there also exists an alternative synthesis route for CDP-diacylglycerol that takes place in the endoplasmic reticulum. This second route may supplement this pathway. All membrane-localized enzymes are coloured dark green in the image. First, dihydroxyacetone phosphate (or glycerone phosphate) from glycolysis is used by the cytosolic enzyme glycerol-3-phosphate dehydrogenase [NAD(+)] to synthesize sn-glycerol 3-phosphate. Second, the mitochondrial outer membrane enzyme glycerol-3-phosphate acyltransferase esterifies an acyl-group to the sn-1 position of sn-glycerol 3-phosphate to form 1-acyl-sn-glycerol 3-phosphate (lysophosphatidic acid or LPA). Third, the enzyme 1-acyl-sn-glycerol-3-phosphate acyltransferase converts LPA into phosphatidic acid (PA or 1,2-diacyl-sn-glycerol 3-phosphate) by esterifying an acyl-group to the sn-2 position of the glycerol backbone. PA is then transferred to the inner mitochondrial membrane to continue cardiolipin synthesis. Fourth, magnesium-dependent phosphatidate cytidylyltransferase catalyzes the conversion of PA into CDP-diacylglycerol. Fifth, CDP-diacylglycerol--glycerol-3-phosphate 3-phosphatidyltransferase synthesizes phosphatidylglycerophosphate (PGP). Sixth, phosphatidylglycerophosphatase and protein-tyrosine phosphatase dephosphorylates PGP to form phosphatidylglycerol (PG). Last, cardiolipin synthase catalyzes the synthesis of cardiolipin by transferring a phosphatidyl group from a second CDP-diacylglycerol to PG. It requires a divalent metal cation cofactor.

References:
PMID 15057822, PMID 22673903, PMID 15489334, PMID 15632090